One subsystem of 2702.501 (emmamglass/bacterialvaginosis_interactions), a genome-scale metabolic model of Gardnerella vaginalis: 8 reactions and 7 genes.
The model file names no subsystems; reactions are grouped by the subsystem or pathway that their identifiers have in BiGG, VMH, KEGG or MetaCyc, so a group may be only a fragment of its pathway.
The model names genes by KEGG entries, such as asla:NCTC11923_00746. These are probably homologs, not this organism's own genes.

reaction | equation | compartment | EC | gene rule | PMID
Undecaprenyl-diphosphate phosphohydrolase | Bactoprenyl diphosphate + H2O -> Undecaprenylphosphate + Phosphate + 2 H+ | cytosol | 3.6.1.27 | asla:NCTC11923_00746 or csq:CSCA_3470 | -
Udpmurac(Oyl-L-Ala-D-Gamma-Glu-L-Lys-D-Ala-D-Ala):Undecaprenyl-Phosphate Phospho-N-Acetylmuramoyl-Pentapeptide-Transferase | UDPMurAc(oyl-L-Ala-D-gamma-Glu-L-Lys-D-Ala-D-Ala) + Undecaprenylphosphate <-> MurAc(oyl-L-Ala-D-gamma-Glu-L-Lys-D-Ala-D-Ala)-diphospho- undecaprenol + UMP | cytosol | 2.7.8.13 | gva:HMPREF0424_1104 | -
Udp-N-Acetylmuramoyl-L-Alanyl-Gamma-D-Glutamyl-Meso-2,6-Diaminopimeloyl-D-Alanyl-D-Alanine:Undecaprenyl-Phosphate Phospho-N-Acetylmuramoyl-Pentapeptide-Transferase | Undecaprenylphosphate + UDP-N-acetylmuramoyl-L-alanyl-D-glutamyl-6-carboxy-L-lysyl-D-alanyl- D-alanine <-> UMP + Undecaprenyl-diphospho-N-acetylmuramoyl-L-alanyl-D-glutamyl-meso-2-6-diaminopimeloyl-D-alanyl-D-alanine | cytosol | 2.7.8.13 | gva:HMPREF0424_1104 | -
Udp-N-Acetyl-D-Glucosamine:Undecaprenyl-Diphospho-N-Acetylmuramoyl-L-Alanyl-Gamma-D-Glutamyl-Meso-2,6-Diaminopimeloyl-D-Alanyl-D-Alanine 4-Beta-N-Acetylglucosaminlytransferase | Undecaprenyl-diphospho-N-acetylmuramoyl-L-alanyl-D-glutamyl-meso-2-6-diaminopimeloyl-D-alanyl-D-alanine + UDP-N-acetylglucosamine <-> Undecaprenyl-diphospho-N-acetylmuramoyl--N-acetylglucosamine-L-ala-D-glu-meso-2-6-diaminopimeloyl-D-ala-D-ala + UDP | cytosol | 2.4.1.227 | gva:HMPREF0424_1101 or lxy:O159_16300 | -
Udp-N-Acetyl-D-Glucosamine:N-Acetyl-Alpha-D-Muramyl(Oyl-L-Ala-Gamma-D-Glu-L-Lys-D-Ala-D-Ala)-Diphosphoundecaprenol 4-Beta-N-Acetylglucosaminlytransferase | MurAc(oyl-L-Ala-D-gamma-Glu-L-Lys-D-Ala-D-Ala)-diphospho- undecaprenol + UDP-N-acetylglucosamine <-> Undecaprenyl-diphospho-N-acetylmuramoyl-(N-acetylglucosamine)-L-alanyl-gamma-D-glutamyl-L-lysyl-D-alanyl-D-alanine + UDP | cytosol | 2.4.1.227 | gva:HMPREF0424_1101 or lxy:O159_16300 | -
Udp-N-Acetylmuramoyl-L-Alanyl-D-Glutamyl-L-Lysine:Alanyl-D-Alanine Ligase (Adp-Forming) | UDP-N-acetylmuramoyl-L-alanyl-D-glutamyl-L-lysine + ATP + Ala-Ala <-> UDP-N-acetylmuramoyl-L-alanyl-D-glutamyl-L-lysyl-D-alanyl-D-alanine + ADP + Phosphate + H+ | cytosol | 6.3.2.10 | gva:HMPREF0424_1105 or slac:SKTS_14590 | -
UDP-N-acetylmuramoyl-L-alanyl-D-glutamate:L-lysine ligase | ATP + L-Lysine + UDP-N-acetylmuramoyl-L-alanyl-D-glutamate -> UDP-N-acetylmuramoyl-L-alanyl-gamma-D-glutamyl-L-lysine + ADP + Phosphate + H+ | cytosol | 6.3.2.7 | - | -
UDP-N-acetylmuramoyl-L-alanyl-D-glutamyl-L-lysine:alanyl-D-alanine | UDP-N-acetylmuramoyl-L-alanyl-gamma-D-glutamyl-L-lysine + ATP + Ala-Ala -> UDPMurAc(oyl-L-Ala-D-gamma-Glu-L-Lys-D-Ala-D-Ala) + ADP + Phosphate + H+ | cytosol | 6.3.2.10 | - | -

Subsystem: Peptidoglycan biosynthesis